Pentose phosphate pathway in Helicobacter pylori NCTC 11637 = CCUG 17874 = ATCC 43504 = JCM 12093
Subsystem of 102618.7 (emmamglass/Bacterial_Pathogens_GENRE_Database), a genome-scale metabolic model of Helicobacter pylori NCTC 11637 = CCUG 17874 = ATCC 43504 = JCM 12093. It holds 16 reactions and 14 genes.
The model file names no subsystems; reactions are grouped by the subsystem or pathway that their identifiers have in BiGG, VMH, KEGG or MetaCyc, so a group may be only a fragment of its pathway.
Gene identifiers with a prefix, such as stur:STURON_00823, appear to be sequence matches in KEGG and can belong to other species.

1. Phosphoglucomutase (rxn34262_c), EC 5.4.2.2, 5.4.2.7
   Ribose 1-phosphate <-> alpha-D-Ribose 5-phosphate  (cytosol)
   Genes: stur:STURON_00823 or heq:HPF32_1113 or hpe:HPELS_06625

2. Transketolase (rxn34273_c), EC 2.2.1.1
   D-Xylulose5-phosphate + alpha-D-Ribose 5-phosphate <-> Glyceraldehyde3-phosphate + Sedoheptulose7-phosphate  (cytosol)
   Genes: hph:HPLT_01845

3. 2-Deoxy-D-Ribose-5-Phosphate Acetaldehyde-Lyase (D-Glyceraldehyde-3-Phosphate-Forming) (rxn00784_c), EC 4.1.2.4
   deoxyribose-5-phosphate <-> Acetaldehyde + Glyceraldehyde3-phosphate  (cytosol)
   Genes: tid:Thein_0176

4. Transaldolase (rxn33318_c), EC 2.2.1.2
   Glyceraldehyde3-phosphate + Sedoheptulose7-phosphate <-> D-Erythrose4-phosphate + D-fructose-6-phosphate  (cytosol)
   Genes: hpy:HP1495

5. D-Fructose 6-phosphate:D-glyceraldehyde-3-phosphate glycolaldehyde transferase (rxn27536_c), EC 2.2.1.1
   D-Xylulose5-phosphate + D-Erythrose4-phosphate <-> Glyceraldehyde3-phosphate + 6-O-phosphonato-beta-D-fructofuranose  (cytosol)
   Genes: hph:HPLT_01845

6. 2-Dehydro-3-Deoxy-D-Gluconate-6-Phosphate D-Glyceraldehyde-3-Phosphate-Lyase (rxn03884_c), EC 4.1.2.-, 4.1.2.14
   2-Keto-3-deoxy-6-phosphogluconate <-> Pyruvate + Glyceraldehyde3-phosphate  (cytosol)
   Genes: hpa:HPAG1_1037

7. 1TRANSKETO-RXN (rxn27495_c), EC 2.2.1.1
   Glyceraldehyde3-phosphate + Sedoheptulose7-phosphate <-> ribose-5-phosphate + D-Xylulose5-phosphate  (cytosol)

8. 5-phosphoribose isomerase (rxn38284_c), EC 5.3.1.6
   ribose-5-phosphate <-> D-Ribulose5-phosphate  (cytosol)
   Genes: heb:U063_0879

9. Phosphogluconate Dehydrogenase (Decarboxylating) (rxn38009_c), EC 1.1.1.351, 1.1.1.44
   6-Phospho-D-gluconate + NADP <-> D-Ribulose5-phosphate + NADPH + CO2  (cytosol)
   Genes: snu:SPNA45_01674

10. Erythrose-4-Phosphate Epimerase (rxn28146_c), EC 5.1.3.1
   D-Ribulose5-phosphate <-> D-Xylulose5-phosphate  (cytosol)
   Genes: hpn:HPIN_07360

11. 5-phosphoribose pyrophosphorylase (rxn38273_c), EC 2.7.6.1
   ATP + ribose-5-phosphate <-> AMP + H+ + PRPP  (cytosol)
   Genes: hpy:HP0742

12. D-Ribose 1,5-phosphomutase (rxn00778_c), EC 5.4.2.2, 5.4.2.7
   Ribose 1-phosphate <-> ribose-5-phosphate  (cytosol)

13. 2-Deoxy-D-ribose 1-phosphate 1,5-phosphomutase (rxn01986_c), EC 5.4.2.7
   deoxyribose-1-phosphate <-> deoxyribose-5-phosphate  (cytosol)
   Genes: heq:HPF32_1113

14. 6-phosphoglucose dehydrogenase (rxn38115_c), EC 1.1.1.49
   NADP + beta-D-Glucose 6-phosphate <-> NADPH + H+ + 6-phospho-D-glucono-1-5-lactone  (cytosol)
   Genes: hpl:HPB8_403

15. 6-Phosphogluconolactonase (rxn19018_c), EC 3.1.1.31
   6-phospho-D-glucono-1-5-lactone + H2O <-> H+ + 6-Phospho-D-gluconate  (cytosol)
   Genes: hpp:HPP12_1067

16. 6-Phospho-D-gluconate hydro-lyase(2-dehydro-3-deoxy-6-phospho-D-gluconate-forming) (rxn15296_c), EC 4.2.1.12
   6-Phospho-D-gluconate -> 2-Dehydro-3-deoxy-D-galactonate 6-phosphate + H2O  (cytosol)
   Genes: hcn:HPB14_05140